SRR9206191.asm1 (Gibbons-Lab/2021_microbiome_course_data): Mannan Metabolism
Organism: an organism or community that the file does not name
3 reactions and 1 gene.
The model file names no subsystems; reactions are grouped by the subsystem or pathway that their identifiers have in BiGG, VMH, KEGG or MetaCyc, so a group may be only a fragment of its pathway.

- H2O + Mannotetraose → D-Mannose + Mannotriose (beta-1,4) in the cytosol. Mannase, encoded by k141_33_5. MetaNetX MNXR101388.
- H2O + Mannotriose (beta-1,4) → D-Mannose + Mannobiose (beta-1,4) in the cytosol. Mannase, encoded by k141_33_5. MetaNetX MNXR101387.
- H2O + Mannobiose (beta-1,4) → 2 D-Mannose in the cytosol. Mannase, encoded by k141_33_5. MetaNetX MNXR101386.